Pathway: Nitrogen cycle - Sphingobacterium thalpophilum
KEGG pathway stha01310
Organism: Sphingobacterium thalpophilum (Prokaryotes > Bacteria > Bacteroidota > Sphingobacterium)
Projected from a reference pathway through KEGG orthologs, so not all of it need apply to this organism.
Class: Pathway map

This map is essentially the same as map00910 Nitrogen metabolism, but an emphasis here is how chemical compounds are transformed as a biogeochemical cycle and how different microorganisms are involved in specific transformation processes represented by KEGG module M numbers. They include: nitrogen fixation of converting atmospheric nitrogen to ammonia by diazotrophs, such as Rhizobium and Klebsiella, nitrification or oxidation of ammonia to nitrite and nitrate by denitrifying bacteria, such as Nitrosospira, denitrification or reduction of nitrate ultimately to molecular nitrogen by denitrifying bacteria, such as Pseudomonas, dissimilatory nitrate reduction from nitrate to ammonia by many bacteria including Enterobacteria, and annamox or anaerobic ammonium oxidation for conversion of nitrite and ammonium ion directly to molecular nitrogen by certain Planctomycetota. In the nitrogen cycle, eukaryotes are involved only in the energy-consuming assimilatory nitrate reduction. More details of organism groups responsible for each transformation step can be viewed from Taxonomy mapping.

## Assimilatory nitrate reduction, nitrate => ammonia (module M00531, partly present)
Step 1: Nitrate => Nitrite. Nitrite + H2O + 2 Oxidized ferredoxin <=> Nitrate + 2 Reduced ferredoxin (R00791, EC 1.7.7.2). Catalysed by ferredoxin-nitrate reductase: narB_1 (NCTC11429_03987). Alternatively: Nitrite + Acceptor + H2O <=> Nitrate + Reduced acceptor (R00798, EC 1.7.99.-). Catalysed by assimilatory nitrate reductase catalytic subunit: narB_2 (NCTC11429_04406).
Step 2: Nitrite => Ammonia. Ammonia + 3 NAD+ + 2 H2O <=> Nitrite + 3 NADH + 3 H+ (R00787, EC 1.7.1.15). Catalysed by nitrite reductase (NADH) large subunit: alkT (NCTC11429_02955); nitrite reductase (NADH) small subunit: nirD (NCTC11429_02956).
